Gut microbiome atlas model msp_0725: Amino sugar and nucleotide sugar metabolism
Organism: Clostridiales bacterium CIM:MAG 491 (metagenomic species pangenome msp_0725)
10 reactions.
The model file names no subsystems; reactions are grouped by the subsystem or pathway that their identifiers have in BiGG, VMH, KEGG or MetaCyc, so a group may be only a fragment of its pathway.

1. CTP:N-acylneuraminate cytidylyltransferase, EC 2.7.7.43
   CTP + Neu5Ac -> PPi + CMP-N-acetylneuraminate  (cytosol)

2. D-Glucosamine 1-phosphate 1,6-phosphomutase, EC 5.4.2.10, 5.4.2.2
   D-Glucosamine1-phosphate <-> D-Glucosamine phosphate  (cytosol)

3. ATP:N-acyl-D-mannosamine 6-phosphotransferase, EC 2.7.1.60
   ATP + N-Acetyl-D-mannosamine -> ADP + N-Acetylmannosamine 6-phosphate  (cytosol)

4. CTP:N-acylneuraminate cytidylyltransferase, EC 2.7.7.43
   CTP + NeuNGc -> PPi + CMP-NeuNGc  (cytosol)

5. Acetyl-CoA:D-glucosamine-1-phosphate N-acetyltransferase, EC 2.3.1.157, 2.3.1.4
   Acetyl-CoA + D-Glucosamine1-phosphate -> CoA + H+ + N-Acetyl-D-glucosamine1-phosphate  (cytosol)

6. UTP:N-acetyl-alpha-D-glucosamine-1-phosphate uridylyltransferase, EC 2.7.7.23
   UTP + N-Acetyl-D-glucosamine1-phosphate <-> PPi + UDP-N-acetylglucosamine  (cytosol)

7. Phosphoenolpyruvate:UDP-N-acetyl-D-glucosamine, EC 2.5.1.7
   UDP-N-acetylglucosamine + Phosphoenolpyruvate <-> Phosphate + H+ + UDP-N-acetylglucosamine enolpyruvate  (cytosol)

8. UDP-N-acetylmuramate:NADP+ oxidoreductase, EC 1.1.1.158
   NADH + H+ + UDP-N-acetylglucosamine enolpyruvate -> NAD + UDP-MurNAc  (cytosol)

9. UDP-N-acetylmuramate:NADP+ oxidoreductase, EC 1.1.1.158
   NADPH + H+ + UDP-N-acetylglucosamine enolpyruvate -> NADP + UDP-MurNAc  (cytosol)

10. rxn07476, EC 2.7.8.-
   Undecaprenylphosphate + UDP-L-Ara4FN <-> UDP + Undecaprenyl phosphate alpha-L-Ara4FN  (cytosol)